Citrate cycle (TCA cycle) in an organism or community that the file does not name
Subsystem of bin9.mdl (vicru93/Community-scale-metabolic-modelling-in-AD), a genome-scale metabolic model of an organism or community that the file does not name. It holds 7 reactions and 12 genes.
The model file names no subsystems; reactions are grouped by the subsystem or pathway that their identifiers have in BiGG, VMH, KEGG or MetaCyc, so a group may be only a fragment of its pathway.

1. Pyruvate:carbon-dioxide ligase (ADP-forming), EC 6.4.1.1
   ATP + Pyruvate + H2CO3 <=> ADP + Phosphate + Oxaloacetate + H+  (cytosol)
   Genes: bin9_IDBA_re-assembly_contigs.fa_assembly.RAST.CDS.357 and bin9_IDBA_re-assembly_contigs.fa_assembly.RAST.CDS.357_mRNA

2. acetyl-CoA:oxaloacetate C-acetyltransferase (thioester-hydrolysing), EC 2.3.3.1, 2.3.3.16, 2.3.3.3, 4.1.3.7
   H2O + Acetyl-CoA + Oxaloacetate => CoA + H+ + Citrate  (cytosol)
   Genes: bin9_IDBA_re-assembly_contigs.fa_assembly.RAST.CDS.756 and bin9_IDBA_re-assembly_contigs.fa_assembly.RAST.CDS.756_mRNA

3. citrate hydro-lyase (cis-aconitate-forming), EC 4.2.1.4, 4.2.1.3
   Citrate <=> H2O + cis-Aconitate  (cytosol)
   Genes: bin9_IDBA_re-assembly_contigs.fa_assembly.RAST.CDS.481 and bin9_IDBA_re-assembly_contigs.fa_assembly.RAST.CDS.481_mRNA

4. isocitrate hydro-lyase (cis-aconitate-forming), EC 4.2.1.3
   Isocitrate <=> H2O + cis-Aconitate  (cytosol)
   Genes: bin9_IDBA_re-assembly_contigs.fa_assembly.RAST.CDS.481 and bin9_IDBA_re-assembly_contigs.fa_assembly.RAST.CDS.481_mRNA

5. (S)-malate hydro-lyase (fumarate-forming), EC 4.2.1.2
   L-Malate <=> H2O + Fumarate  (cytosol)
   Genes: bin9_IDBA_re-assembly_contigs.fa_assembly.RAST.CDS.620 or bin9_IDBA_re-assembly_contigs.fa_assembly.RAST.CDS.507

6. Isocitrate:NAD+ oxidoreductase (decarboxylating), EC 1.1.1.286, 1.1.1.41
   NAD + Isocitrate => NADH + CO2 + 2-Oxoglutarate  (cytosol)

7. 2-oxoglutarate:ferredoxin oxidoreductase (decarboxylating), EC 1.2.7.3
   CoA + 2-Oxoglutarate + 2 Oxidizedferredoxin => CO2 + H+ + Succinyl-CoA + 2 Reducedferredoxin  (cytosol)
   Genes: bin9_IDBA_re-assembly_contigs.fa_assembly.RAST.CDS.1549 and bin9_IDBA_re-assembly_contigs.fa_assembly.RAST.CDS.1548 and bin9_IDBA_re-assembly_contigs.fa_assembly.RAST.CDS.1546 and bin9_IDBA_re-assembly_contigs.fa_assembly.RAST.CDS.1547